Phosphate metabolism|Glycerolipid and Glycerophospholipid Metabolism in Bacteria in an organism or community that the file does not name
Subsystem of MEint3864Balanced (celawson87/reverseEcology), a genome-scale metabolic model of an organism or community that the file does not name. It holds 16 reactions and 2 genes.

reaction | equation | compartment | EC | gene rule | PMID
anteisoheptadecanoyl-1-acylglycerol-3-phosphate O-acyltransferase | 1-anteisoheptadecanoyl-sn-glycerol 3-phosphate + fa12coa => 1,2-dianteisoheptadecanoyl-sn-glycerol 3-phosphate + CoA | cytoplasm | 2.3.1.51 | kb|g.236119.CDS.556 or kb|g.236119.CDS.178 | -
isohexadecanoyl-1-acylglycerol-3-phosphate O-acyltransferase | 1-isohexadecanoyl-sn-glycerol 3-phosphate + fa6coa => CoA + 1,2-diisohexadecanoyl-sn-glycerol 3-phosphate | cytoplasm | 2.3.1.51 | kb|g.236119.CDS.556 or kb|g.236119.CDS.178 | -
1-octadec-7-enoyl-sn-glycerol 3-phosphate O-acyltransferase (n-C18:1) | 1-octadec-11-enoyl-sn-glycerol 3-phosphate + Octadecenoyl-ACP => ACP + 1,2-dioctadec-11-enoyl-sn-glycerol 3-phosphate | cytoplasm | 2.3.1.51 | kb|g.236119.CDS.556 or kb|g.236119.CDS.178 | -
myristoyl-1-acylglycerol-3-phosphate O-acyltransferase | 1-tetradecanoyl-sn-glycerol 3-phosphate + Myristoyl-CoA => CoA + 1,2-ditetradecanoyl-sn-glycerol 3-phosphate | cytoplasm | 2.3.1.51 | kb|g.236119.CDS.556 or kb|g.236119.CDS.178 | -
1-tetradecanoyl-sn-glycerol 3-phosphate O-acyltransferase (n-C12:0) | 1-dodecanoyl-sn-glycerol 3-phosphate + Dodecanoyl-ACP => ACP + 1,2-didodecanoyl-sn-glycerol 3-phosphate | cytoplasm | 2.3.1.51 | kb|g.236119.CDS.556 or kb|g.236119.CDS.178 | -
isoheptadecanoyl-1-acylglycerol-3-phosphate O-acyltransferase | fa11coa + 1-isoheptadecanoyl-sn-glycerol 3-phosphate => CoA + 1,2-diisoheptadecanoyl-sn-glycerol 3-phosphate | cytoplasm | 2.3.1.51 | kb|g.236119.CDS.556 or kb|g.236119.CDS.178 | -
palmitoyl-1-acylglycerol-3-phosphate O-acyltransferase | Palmitoyl-CoA + 1-hexadecanoyl-sn-glycerol 3-phosphate => CoA + 1,2-dihexadecanoyl-sn-glycerol 3-phosphate | cytoplasm | 2.3.1.51 | kb|g.236119.CDS.556 or kb|g.236119.CDS.178 | -
anteisopentadecanoyl-1-acylglycerol-3-phosphate O-acyltransferase | fa4coa + 1-anteisopentadecanoyl-sn-glycerol 3-phosphate => CoA + 1,2-dianteisopentadecanoyl-sn-glycerol 3-phosphate | cytoplasm | 2.3.1.51 | kb|g.236119.CDS.556 or kb|g.236119.CDS.178 | -
1-hexadecanoyl-sn-glycerol 3-phosphate O-acyltransferase (n-C16:0) | 1-hexadecanoyl-sn-glycerol 3-phosphate + Palmitoyl-ACP => ACP + 1,2-dihexadecanoyl-sn-glycerol 3-phosphate | cytoplasm | 2.3.1.51 | kb|g.236119.CDS.556 or kb|g.236119.CDS.178 | -
isopentadecanoyl-1-acylglycerol-3-phosphate O-acyltransferase | 1-isopentadecanoyl-sn-glycerol 3-phosphate + fa3coa => CoA + 1,2-diisopentadecanoyl-sn-glycerol 3-phosphate | cytoplasm | 2.3.1.51 | kb|g.236119.CDS.556 or kb|g.236119.CDS.178 | -
1-hexadec-7-enoyl-sn-glycerol 3-phosphate O-acyltransferase (n-C16:1) | Hexadecenoyl-ACP + 1-hexadec-9-enoyl-sn-glycerol 3-phosphate => ACP + 1,2-dihexadec-9-enoyl-sn-glycerol 3-phosphate | cytoplasm | 2.3.1.51 | kb|g.236119.CDS.556 or kb|g.236119.CDS.178 | -
1-octadecanoyl-sn-glycerol 3-phosphate O-acyltransferase (n-C18:0) | Octadecanoyl-ACP + 1-octadecanoyl-sn-glycerol 3-phosphate => ACP + 1,2-dioctadecanoyl-sn-glycerol 3-phosphate | cytoplasm | 2.3.1.51 | kb|g.236119.CDS.556 or kb|g.236119.CDS.178 | -
1-tetradec-7-enoyl-sn-glycerol 3-phosphate O-acyltransferase (n-C14:1) | Tetradecenoyl-ACP + 1-tetradec-7-enoyl-sn-glycerol 3-phosphate => ACP + 1,2-ditetradec-7-enoyl-sn-glycerol 3-phosphate | cytoplasm | 2.3.1.51 | kb|g.236119.CDS.556 or kb|g.236119.CDS.178 | -
isotetradecanoyl-1-acylglycerol-3-phosphate O-acyltransferase | 1-isotetradecanoyl-sn-glycerol 3-phosphate + fa1coa => CoA + 1,2-diisotetradecanoyl-sn-glycerol 3-phosphate | cytoplasm | 2.3.1.51 | kb|g.236119.CDS.556 or kb|g.236119.CDS.178 | -
1-tetradecanoyl-sn-glycerol 3-phosphate O-acyltransferase (n-C14:0) | 1-tetradecanoyl-sn-glycerol 3-phosphate + Myristoyl-ACP => ACP + 1,2-ditetradecanoyl-sn-glycerol 3-phosphate | cytoplasm | 2.3.1.51 | kb|g.236119.CDS.556 or kb|g.236119.CDS.178 | -
stearoyl-1-acylglycerol-3-phosphate O-acyltransferase | 1-octadecanoyl-sn-glycerol 3-phosphate + strcoa => CoA + 1,2-dioctadecanoyl-sn-glycerol 3-phosphate | cytoplasm | 2.3.1.51 | kb|g.236119.CDS.556 or kb|g.236119.CDS.178 | -

Genes: kb|g.236119.CDS.556, kb|g.236119.CDS.178